One subsystem of SRR9206046.asm1 (Gibbons-Lab/2021_microbiome_course_data), a genome-scale metabolic model of an organism or community that the file does not name: 3 reactions and 5 genes.
The model file names no subsystems; reactions are grouped by the subsystem or pathway that their identifiers have in BiGG, VMH, KEGG or MetaCyc, so a group may be only a fragment of its pathway.

- 2-Oxoglutarate + CoA + Oxidized ferredoxin => H+ + CO2 + Reduced ferredoxin + Succinyl-CoA in the cytosol. 2-oxoglutarate synthase (rev) (EC 1.2.7.3), encoded by k141_35_261 and k141_35_262.
- ATP + Bicarbonate + Pyruvate => ADP + H+ + Oxaloacetate + Phosphate in the cytosol. Pyruvate carboxylase (EC 6.4.1.1), encoded by k141_35_39.
- Dihydrolipoamide + NAD+ => H+ + Lipoamide + NADH in the cytosol. Pyruvate dehydrogenase (dihydrolipoamide dehydrogenase) reversible (EC 1.8.1.4), encoded by k141_13_1 or k141_48_171.

Subsystem: TCA cycle